One subsystem of Cetobacterium_A_sp_NWS_MAG_00009_testmultiplegenomes (TheMEMOLab/SalmonMicrobialGenomeAtlas_SMGA), a genome-scale metabolic model of an organism or community that the file does not name: 10 reactions and 3 genes.

1. dihydroneopterin aldolase
   Dihydroneopterin => 2-Amino-4-hydroxy-6-hydroxymethyl-7,8-dihydropteridine + glycolaldehyde  (cytosol)
   Genes: Cetobacterium_A_sp._NWS_MAG_00009__testmultiplegenomes.RAST.CDS.367

2. dihydropteroate synthase
   2-Amino-4-hydroxy-6-hydroxymethyl-7,8-dihydropteridine + 4-Aminobenzoate => Dihydropteroate + Water  (cytosol)
   Genes: Cetobacterium_A_sp._NWS_MAG_00009__testmultiplegenomes.RAST.CDS.368 or Cetobacterium_A_sp._NWS_MAG_00009__testmultiplegenomes.RAST.CDS.367

3. 2-amino-4-hydroxy-6-hydroxymethyldihydropteridine diphosphokinase
   2-Amino-4-hydroxy-6-hydroxymethyl-7,8-dihydropteridine + ATP => 2-Amino-4-hydroxy-6-hydroxymethyl-7,8-dihydropteridine diphosphate + AMP + proton  (cytosol)
   Genes: Cetobacterium_A_sp._NWS_MAG_00009__testmultiplegenomes.RAST.CDS.367

4. dihydropteroate synthase, EC 2.5.1.15
   2-Amino-4-hydroxy-6-hydroxymethyl-7,8-dihydropteridine diphosphate + 4-Aminobenzoate => Dihydropteroate + Diphosphate  (cytosol)
   Genes: Cetobacterium_A_sp._NWS_MAG_00009__testmultiplegenomes.RAST.CDS.368 or Cetobacterium_A_sp._NWS_MAG_00009__testmultiplegenomes.RAST.CDS.367

5. tetrahydrofolate NAD oxidoreductase
   2 Nicotinamide adenine dinucleotide + 5,6,7,8-Tetrahydrofolate <=> Folate + proton + 2 Nicotinamide adenine dinucleotide - reduced  (cytosol)

6. GTP 7, 8-8, 9-Dihydrolase, EC 3.5.4.16
   GTP + Water => Formamidopyrimidine nucleoside triphosphate  (cytosol)
   Genes: Cetobacterium_A_sp._NWS_MAG_00009__testmultiplegenomes.RAST.CDS.366

7. Formamidopyrimidine Nucleoside Triphosphate 7, 8-8, 9-Dihydrolase, EC 3.5.4.16
   Formamidopyrimidine nucleoside triphosphate + Water => 2,5-Diaminopyrimidine nucleoside triphosphate + Formate + proton  (cytosol)
   Genes: Cetobacterium_A_sp._NWS_MAG_00009__testmultiplegenomes.RAST.CDS.366

8. GTP 7, 8-8, 9-Dihydrolase, EC 3.5.4.16
   2,5-Diaminopyrimidine nucleoside triphosphate => 2,5-Diamino-6-(5-triphosphoryl-3,4-trihydroxy-2-oxopentyl)- amino-4-oxopyrimidine  (cytosol)
   Genes: Cetobacterium_A_sp._NWS_MAG_00009__testmultiplegenomes.RAST.CDS.366

9. Formate-Tetrahydrofolate Ligase
   ATP + Formate + 5,6,7,8-Tetrahydrofolate => 10-Formyltetrahydrofolate + ADP + hydrogenphosphate  (cytosol)

10. 2-Amino-4-Hydroxy-6- (Erythro-1, 2, 3-Trihydroxypropyl) Dihydropteridine Triphosphate 7, 8-8, 9-Dihydrolase, EC 3.5.4.16
   7,8-dihydroneopterin 3-triphosphate(4-) + Water => 2,5-Diamino-6-(5-triphosphoryl-3,4-trihydroxy-2-oxopentyl)- amino-4-oxopyrimidine  (cytosol)
   Genes: Cetobacterium_A_sp._NWS_MAG_00009__testmultiplegenomes.RAST.CDS.366

Subsystem: Folate metabolism